A KEGG organism pathway
Organism: Vibrio cholerae O27 10432-62 (Prokaryotes > Bacteria > other Gammaproteobacteria > Vibrio)
Derived from the reference map by orthology, which does not show that the pathway is active here.

Reactions
- 7-Methyl-3-oxo-6-octenoyl-CoA => 5-Methylhex-4-enoyl-CoA. 7-Methyl-3-oxo-6-octenoyl-CoA + CoA <=> 5-Methylhex-4-enoyl-CoA + Acetyl-CoA (R08091, EC 2.3.1.16). Catalysed by acetyl-CoA acyltransferase: fadA (VAB027_3713), fadI (VAB027_1727).
- (2E)-5-Methylhexa-2,4-dienoyl-CoA => 3-Hydroxy-5-methylhex-4-enoyl-CoA. (2E)-5-Methylhexa-2,4-dienoyl-CoA + H2O <=> 3-Hydroxy-5-methylhex-4-enoyl-CoA (R08093, EC 4.2.1.17). Catalysed by 3-hydroxyacyl-CoA dehydrogenase / enoyl-CoA hydratase / 3-hydroxybutyryl-CoA epimerase: fadJ (VAB027_1728); 3-hydroxyacyl-CoA dehydrogenase / enoyl-CoA hydratase / 3-hydroxybutyryl-CoA epimerase / enoyl-CoA isomerase: fadB (VAB027_3712).
- 3-Hydroxy-5-methylhex-4-enoyl-CoA => 5-Methyl-3-oxo-4-hexenoyl-CoA. 3-Hydroxy-5-methylhex-4-enoyl-CoA + NAD+ <=> 5-Methyl-3-oxo-4-hexenoyl-CoA + NADH + H+ (R08094, EC 1.1.1.35). Catalysed by 3-hydroxyacyl-CoA dehydrogenase / enoyl-CoA hydratase / 3-hydroxybutyryl-CoA epimerase: fadJ; 3-hydroxyacyl-CoA dehydrogenase / enoyl-CoA hydratase / 3-hydroxybutyryl-CoA epimerase / enoyl-CoA isomerase: fadB.
- 5-Methyl-3-oxo-4-hexenoyl-CoA => 3-Methylcrotonyl-CoA. 5-Methyl-3-oxo-4-hexenoyl-CoA + CoA <=> 3-Methylcrotonyl-CoA + Acetyl-CoA (R08095, EC 2.3.1.16). Catalysed by acetyl-CoA acyltransferase: fadA, fadI.
- cis-2-Methyl-5-isopropylhexa-2,5-dienoyl-CoA => 3-Hydroxy-2,6-dimethyl-5-methylene-heptanoyl-CoA. cis-2-Methyl-5-isopropylhexa-2,5-dienoyl-CoA + H2O <=> 3-Hydroxy-2,6-dimethyl-5-methylene-heptanoyl-CoA (R06411, EC 4.2.1.17). Catalysed by 3-hydroxyacyl-CoA dehydrogenase / enoyl-CoA hydratase / 3-hydroxybutyryl-CoA epimerase: fadJ; 3-hydroxyacyl-CoA dehydrogenase / enoyl-CoA hydratase / 3-hydroxybutyryl-CoA epimerase / enoyl-CoA isomerase: fadB.
- trans-2-Methyl-5-isopropylhexa-2,5-dienoyl-CoA => 3-Hydroxy-2,6-dimethyl-5-methylene-heptanoyl-CoA. trans-2-Methyl-5-isopropylhexa-2,5-dienoyl-CoA + H2O <=> 3-Hydroxy-2,6-dimethyl-5-methylene-heptanoyl-CoA (R06412, EC 4.2.1.17). Catalysed by 3-hydroxyacyl-CoA dehydrogenase / enoyl-CoA hydratase / 3-hydroxybutyryl-CoA epimerase: fadJ; 3-hydroxyacyl-CoA dehydrogenase / enoyl-CoA hydratase / 3-hydroxybutyryl-CoA epimerase / enoyl-CoA isomerase: fadB.

This pathway is Pinene, camphor and geraniol degradation - Vibrio cholerae O27 10432-62.
KEGG pathway vcz00907
Class: Metabolism > Metabolism of terpenoids and polyketides
